Nitrite Metabolism in Helicobacter pylori 26695
Subsystem of OptFlux repository model iIT341, a genome-scale metabolic model of Helicobacter pylori 26695. It holds 1 reaction and 1 gene.

reaction | equation | compartment | EC | gene rule | PMID
nitrate reductase (NADPH,TRDRD) | Nitrate + Reduced thioredoxin → H2O + Nitrite + Oxidized thioredoxin | cytosol | - | HP1563 | -